1352356.3 (emmamglass/Bacterial_Pathogens_GENRE_Database): Fatty acid biosynthesis
Organism: Helicobacter pylori SouthAfrica20
43 reactions and 11 genes.
The model file names no subsystems; reactions are grouped by the subsystem or pathway that their identifiers have in BiGG, VMH, KEGG or MetaCyc, so a group may be only a fragment of its pathway.
The model names genes by KEGG entries, such as hes:HPSA_05250. These are probably homologs, not this organism's own genes.

reaction | equation | compartment | EC | gene rule | PMID
ACCOACr | H2CO3 + ATP + Acetyl-CoA → Malonyl-CoA + ADP + Phosphate + H+ | cytosol | 6.4.1.2 | hes:HPSA_05250 or hes:HPSA_04770 or hes:HPSA_02575 or hpys:HPSA20_1152 | -
FabD | H+ + Malonyl-CoA + ACP ⇌ Malonyl-acyl-carrierprotein- + CoA | cytosol | 2.3.1.39, 2.3.1.85, 2.3.1.86 | hpys:HPSA20_0104 | -
3-oxo-hexanoyl-[acyl-carrier protein] synthase | Butyryl-ACP + Malonyl-acyl-carrierprotein- ⇌ 3-Oxohexanoyl-[acp] + CO2 + ACP | cytosol | 2.3.1.179, 2.3.1.180, 2.3.1.41 | hpys:HPSA20_0570 | -
3-Hydroxyhexanoyl-[Acyl-Carrier Protein] Reductase | NADP + D-3-Hydroxyhexanoyl-[acp] ⇌ NADPH + 3-Oxohexanoyl-[acp] | cytosol | 1.1.1.100, 2.3.1.85, 2.3.1.86 | hpys:HPSA20_0572 or pmx:PERMA_1399 | -
3-oxoacyl-[acyl-carrier-protein] synthase | Myristoyl-ACP + Malonyl-acyl-carrierprotein- ⇌ 3-oxohexadecanoyl-acp + CO2 + ACP | cytosol | 2.3.1.179, 2.3.1.180, 2.3.1.41 | hpys:HPSA20_0570 | -
(3R)-3-Hydroxypalmitoyl-[acyl-carrier-protein]:NADP+ oxidoreductase | NADP + 2 H+ + R-3-hydroxypalmitoyl-acyl-carrierprotein- ⇌ NADPH + 3-oxohexadecanoyl-acp | cytosol | 1.1.1.100, 2.3.1.85, 2.3.1.86 | hpys:HPSA20_0572 or pmx:PERMA_1399 | -
3-oxo-decanoyl-[acyl-carrier protein] synthase | Octanoyl-ACP + Malonyl-acyl-carrierprotein- ⇌ 3-oxodecanoyl-acp + CO2 + ACP | cytosol | 2.3.1.179, 2.3.1.180, 2.3.1.41 | hpys:HPSA20_0570 | -
(3R)-3-Hydroxydecanoyl-[acyl-carrier-protein]:NADP+ oxidoreductase | NADP + (R)-3-Hydroxydecanoyl-[acyl-carrier protein] ⇌ NADPH + H+ + 3-oxodecanoyl-acp | cytosol | 1.1.1.100, 2.3.1.85, 2.3.1.86 | hpys:HPSA20_0572 or pmx:PERMA_1399 | -
Beta-Ketoacyl-Acp Synthetase | Dodecanoyl-ACP + Malonyl-acyl-carrierprotein- ⇌ 3-oxotetradecanoyl-acp + CO2 + ACP | cytosol | 2.3.1.179, 2.3.1.180, 2.3.1.41 | hpys:HPSA20_0570 | -
3-Oxo-Meristoyl-[Acyl-Carrier Protein] Reductase | NADP + HMA ⇌ NADPH + 3-oxotetradecanoyl-acp | cytosol | 1.1.1.100, 2.3.1.85, 2.3.1.86 | hpys:HPSA20_0572 or pmx:PERMA_1399 | -
3-oxo-octanoyl-[acyl-carrier protein] synthase | Hexanoyl-ACP + H+ + Malonyl-acyl-carrierprotein- ⇌ 3-oxooctanoyl-acp + CO2 + ACP | cytosol | 2.3.1.179, 2.3.1.180, 2.3.1.41 | hpys:HPSA20_0570 | -
(3R)-3-Hydroxyoctanoyl-[acyl-carrier-protein]:NADP+ oxidoreductase | NADP + (R)-3-Hydroxyoctanoyl-[acyl-carrier protein] ⇌ NADPH + H+ + 3-oxooctanoyl-acp | cytosol | 1.1.1.100, 2.3.1.85, 2.3.1.86 | hpys:HPSA20_0572 or pmx:PERMA_1399 | -
Acetoacetyl-[Acyl-Carrier Protein] Synthase | Acetyl-ACP + Malonyl-acyl-carrierprotein- ⇌ Acetoacetyl-ACP + CO2 + ACP | cytosol | 2.3.1.179, 2.3.1.180, 2.3.1.41 | hpys:HPSA20_0570 | -
(3R)-3-Hydroxybutanoyl-[acyl-carrier protein]:NADP+ oxidoreductase | NADP + (R)-3-Hydroxybutanoyl-[acyl-carrier protein] ⇌ NADPH + Acetoacetyl-ACP | cytosol | 1.1.1.100, 2.3.1.85, 2.3.1.86 | hpys:HPSA20_0572 or pmx:PERMA_1399 | -
3-oxo-dodecanoyl-[acyl-carrier protein] synthase | Decanoyl-ACP + Malonyl-acyl-carrierprotein- ⇌ 3-oxododecanoyl-acp + CO2 + ACP | cytosol | 2.3.1.179, 2.3.1.180, 2.3.1.41 | hpys:HPSA20_0570 | -
3-Oxo-Dodecanoyl-[Acyl-Carrier Protein] Reductase | NADP + D-3-Hydroxydodecanoyl-[acp] ⇌ NADPH + 3-oxododecanoyl-acp | cytosol | 1.1.1.100, 2.3.1.85, 2.3.1.86 | hpys:HPSA20_0572 or pmx:PERMA_1399 | -
3-Oxoacyl-[Acyl-Carrier-Protein] Synthase Homolog | hexadecanoyl-acp + H+ + Malonyl-acyl-carrierprotein- ⇌ 3-Oxostearoyl-[acp] + CO2 + ACP | cytosol | 2.3.1.-, 2.3.1.179, 2.3.1.41 | hpys:HPSA20_0570 | -
3-oxoacyl-[acyl-carrier-protein] reductase | NADPH + H+ + 3-Oxostearoyl-[acp] ⇌ NADP + 3-Hydroxystearoyl-[acp] | cytosol | 1.1.1.100 | hpys:HPSA20_0572 or pmx:PERMA_1399 | -
3-Hydroxyacyl-Thioester Dehydratase | 3-Hydroxystearoyl-[acp] ⇌ (2E)-Octadecenoyl-[acp] + H2O | cytosol | 4.2.1.- | hpys:HPSA20_1644 | -
Trans-Octadec-2-Enoyl-[Acyl-Carrier-Protein] Reductase | Stearoyl-[acyl-carrier protein] + NAD ⇌ NADH + H+ + (2E)-Octadecenoyl-[acp] | cytosol | 1.3.1.-, 1.3.1.9 | hpys:HPSA20_0215 | -
Fatty-Acid Synthase | (R)-3-Hydroxyoctanoyl-[acyl-carrier protein] ⇌ (2E)-Octenoyl-[acp] + H2O | cytosol | 2.3.1.85, 2.3.1.86, 4.2.1.58 | hpys:HPSA20_1644 | -
Enoyl-[Acyl-Carrier-Protein] Reductase (Nadph) (N-C8:0) | NADPH + H+ + (2E)-Octenoyl-[acp] ⇌ NADP + Octanoyl-ACP | cytosol | 1.3.1.10, 1.3.1.39, 2.3.1.85 | hpys:HPSA20_0215 | -
Trans Oct-2-Enoyl-[Acp] Reductase | NAD + Octanoyl-ACP ⇌ NADH + H+ + (2E)-Octenoyl-[acp] | cytosol | 1.3.1.9, 2.3.1.86 | hpys:HPSA20_0215 | -
Fatty-Acid Synthase | D-3-Hydroxyhexanoyl-[acp] ⇌ (2E)-Hexenoyl-[acp] + H2O | cytosol | 2.3.1.85, 2.3.1.86, 4.2.1.58 | hpys:HPSA20_1644 | -
Enoyl-[Acyl-Carrier-Protein] Reductase (Nadph) (N-C6:0) | NADPH + H+ + (2E)-Hexenoyl-[acp] ⇌ NADP + Hexanoyl-ACP | cytosol | 1.3.1.10, 1.3.1.39, 2.3.1.85 | hpys:HPSA20_0215 | -
Trans Hex-2-Enoyl-[Acp]-Reductase | NAD + Hexanoyl-ACP ⇌ NADH + H+ + (2E)-Hexenoyl-[acp] | cytosol | 1.3.1.9, 2.3.1.86 | hpys:HPSA20_0215 | -
Fatty-Acid Synthase | (R)-3-Hydroxydecanoyl-[acyl-carrier protein] ⇌ (2E)-Decenoyl-[acp] + H2O + H+ | cytosol | 2.3.1.85, 2.3.1.86, 4.2.1.58 | hpys:HPSA20_1644 | -
2enoyl-acp reductase (c10:0) | NAD + Decanoyl-ACP ⇌ NADH + 2 H+ + (2E)-Decenoyl-[acp] | cytosol | 1.3.1.9, 2.3.1.86 | hpys:HPSA20_0215 | -
Enoyl-[Acyl-Carrier-Protein] Reductase (Nadph) (N-C10:0) | NADPH + 2 H+ + (2E)-Decenoyl-[acp] ⇌ NADP + Decanoyl-ACP | cytosol | 1.3.1.10, 2.3.1.85 | hpys:HPSA20_0215 | -
Crotonoyl-[Acyl-Carrier-Protein] Hydratase | (R)-3-Hydroxybutanoyl-[acyl-carrier protein] ⇌ But-2-enoyl-[acyl-carrier protein] + H2O | cytosol | 4.2.1.58 | hpys:HPSA20_1644 | -
2enoyl-acp reductase (c4:0) | NAD + Butyryl-ACP ⇌ NADH + 2 H+ + But-2-enoyl-[acyl-carrier protein] | cytosol | 1.3.1.9, 2.3.1.86 | hpys:HPSA20_0215 | -
Enoyl-[Acyl-Carrier-Protein] Reductase (Nadph) (N-C4:0) | NADPH + 2 H+ + But-2-enoyl-[acyl-carrier protein] ⇌ NADP + Butyryl-ACP | cytosol | 1.3.1.10 | hpys:HPSA20_0215 | -
Fatty-Acid Synthase | D-3-Hydroxydodecanoyl-[acp] ⇌ (2E)-Dodecenoyl-[acp] + H2O | cytosol | 2.3.1.85, 2.3.1.86, 4.2.1.58 | hpys:HPSA20_1644 | -
Trans Dodec-2-Enoyl-[Acp] Reductase | NAD + Dodecanoyl-ACP ⇌ NADH + 2 H+ + (2E)-Dodecenoyl-[acp] | cytosol | 1.3.1.9, 2.3.1.86 | hpys:HPSA20_0215 | -
Enoyl-[Acyl-Carrier-Protein] Reductase (Nadph) (N-C12:0) | NADPH + 2 H+ + (2E)-Dodecenoyl-[acp] ⇌ NADP + Dodecanoyl-ACP | cytosol | 1.3.1.10, 1.3.1.39, 2.3.1.85 | hpys:HPSA20_0215 | -
Fatty-Acid Synthase | HMA ⇌ (2E)-Tetradecenoyl-[acp] + H2O | cytosol | 2.3.1.85, 2.3.1.86, 4.2.1.59 | hpys:HPSA20_1644 | -
C-acyltransferase(decarboxylating, oxoacyl- and enoyl-reducing) | NAD + Myristoyl-ACP ⇌ NADH + 2 H+ + (2E)-Tetradecenoyl-[acp] | cytosol | 1.3.1.9, 2.3.1.86 | hpys:HPSA20_0215 | -
C-acyltransferase(decarboxylating, oxoacyl- and enoyl-reducing and | NADP + Myristoyl-ACP ⇌ NADPH + 2 H+ + (2E)-Tetradecenoyl-[acp] | cytosol | 1.3.1.10, 2.3.1.85 | hpys:HPSA20_0215 | -
Fatty-Acid Synthase | R-3-hydroxypalmitoyl-acyl-carrierprotein- + 2 H+ ⇌ (2E)-Hexadecenoyl-[acp] + H2O | cytosol | 2.3.1.85, 2.3.1.86, 4.2.1.61 | hpys:HPSA20_1644 | -
Hexadecanoyl-[Acyl-Carrier Protein:Malonyl-Coa | NADPH + H+ + (2E)-Hexadecenoyl-[acp] ⇌ NADP + hexadecanoyl-acp | cytosol | 1.3.1.10, 2.3.1.85 | hpys:HPSA20_0215 | -
2enoyl-acp reductase (c16:0) | NAD + hexadecanoyl-acp ⇌ NADH + H+ + (2E)-Hexadecenoyl-[acp] | cytosol | 1.3.1.9, 2.3.1.86 | hpys:HPSA20_0215 | -
Acyl-Coenzyme A Ligase | Palmitate + ATP + CoA → Palmitoyl-CoA + PPi + AMP + H+ | cytosol | 6.2.1.3 | ful:C4N20_00865 | -
Acyl-[acyl-carrier-protein],hydrogen-donor:oxygen oxidoreductase | Stearoyl-[acyl-carrier protein] + O2 + AH2 ⇌ 2 H2O + A + Octadecenoyl-ACP | cytosol | 1.14.19.2 | - | -

Genes: hes:HPSA_05250, hes:HPSA_04770, hes:HPSA_02575, hpys:HPSA20_1152, hpys:HPSA20_0104, hpys:HPSA20_0570, hpys:HPSA20_1644, hpys:HPSA20_0572, pmx:PERMA_1399, ful:C4N20_00865, hpys:HPSA20_0215